Pyrimidine metabolism in an organism or community that the file does not name
Subsystem of 645463.109.PATRIC.KEGGprot.bhi (csbl/cdifficile_diet_interactions), a genome-scale metabolic model of an organism or community that the file does not name. It holds 59 reactions and 56 genes.
The model file names no subsystems; reactions are grouped by the subsystem or pathway that their identifiers have in BiGG, VMH, KEGG or MetaCyc, so a group may be only a fragment of its pathway.
Gene identifiers with a prefix, such as cck:Ccar_23420, appear to be sequence matches in KEGG and can belong to other species.

1. 5'-Nucleotidase (Dcmp), EC 3.1.3.-, 3.1.3.5
   dCMP + H2O => Deoxycytidine + Phosphate  (cytosol)
   Genes: cck:Ccar_23420 or tco:Theco_1499 or caqu:CAQU_08040 or cdc:CD196_2377

2. Deoxycytidine aminohydrolase, EC 3.5.4.14, 3.5.4.5
   H2O + H+ + Deoxycytidine <=> NH3 + Deoxyuridine  (cytosol)
   Genes: cdf:CD630_24380 or cdc:CD196_0730

3. deoxyuridine:orthophosphate 2-deoxy-D-ribosyltransferase, EC 2.4.2.1, 2.4.2.23, 2.4.2.3
   Phosphate + Deoxyuridine <=> Uracil + deoxyribose-1-phosphate  (cytosol)
   Genes: cdc:CD196_1085 or cdc:CD196_1084 or ols:Olsu_1422

4. UMP diphosphorylase, EC 2.4.2.9
   Uracil + PRPP => PPi + H+ + UMP  (cytosol)
   Genes: cdf:CD630_34790 or cdf:CD630_25950

5. Rxnqt-4150, EC 3.1.3.5
   UMP + H2O => Uridine + Phosphate  (cytosol)
   Genes: cck:Ccar_23420 or tco:Theco_1499 or caqu:CAQU_08040 or cdc:CD196_2377

6. Uridine:Phosphate Alpha-D-Ribosyltransferase, EC 2.4.2.2, 2.4.2.3
   Phosphate + Uridine <=> Uracil + Ribose 1-phosphate  (cytosol)
   Genes: cdc:CD196_1085 or cdf:CD630_16600

7. Cytidine:orthophosphate alpha-D-ribosyltransferase, EC 2.4.2.2
   Cytosine + Ribose 1-phosphate => Phosphate + Cytidine  (cytosol)
   Genes: cdc:CD196_1085 or cdf:CD630_16600

8. dCTP:cytidine 5'-phosphotransferase, EC 2.7.1.48
   dCTP + Cytidine <=> CMP + H+ + dCDP  (cytosol)
   Genes: cdc:CD196_0498 or ial:IALB_0134

9. Cytidylate Kinase, EC 2.7.4.14, 2.7.4.25
   ATP + H+ + dCMP <=> dCDP + ADP  (cytosol)
   Genes: cdc:CD196_1736

10. dCTP:uridine 5'-phosphotransferase, EC 2.7.1.48
   Uridine + dCTP <=> H+ + UMP + dCDP  (cytosol)
   Genes: cdc:CD196_0498 or ial:IALB_0134

11. Ump Kinase, EC 2.7.4.14, 2.7.4.22, 2.7.4.4
   ATP + H+ + UMP <=> ADP + UDP  (cytosol)
   Genes: cdf:CD630_21380 or cdc:CD196_1736

12. ITP:uridine 5'-phosphotransferase, EC 2.7.1.48
   ITP + Uridine <=> H+ + IDP + UMP  (cytosol)
   Genes: cdc:CD196_0498 or ial:IALB_0134

13. ITP:cytidine 5'-phosphotransferase, EC 2.7.1.48
   ITP + Cytidine <=> CMP + H+ + IDP  (cytosol)
   Genes: cdc:CD196_0498 or ial:IALB_0134

14. dUTP:uridine 5'-phosphotransferase, EC 2.7.1.48
   dUTP + Uridine <=> dUDP + H+ + UMP  (cytosol)
   Genes: cdc:CD196_0498 or ial:IALB_0134

15. dGTP:uridine 5'-phosphotransferase, EC 2.7.1.48
   dGTP + Uridine <=> H+ + UMP + dGDP  (cytosol)
   Genes: cdc:CD196_0498 or ial:IALB_0134

16. GTP:uridine 5'-phosphotransferase, EC 2.7.1.48
   GTP + Uridine <=> GDP + H+ + UMP  (cytosol)
   Genes: cdc:CD196_0498 or ial:IALB_0134

17. UTP:uridine 5'-phosphotransferase, EC 2.7.1.48
   UTP + Uridine <=> UDP + H+ + UMP  (cytosol)
   Genes: cdc:CD196_0498 or ial:IALB_0134

18. dTTP:uridine 5'-phosphotransferase, EC 2.7.1.48
   Uridine + TTP <=> H+ + UMP + dTDP  (cytosol)
   Genes: cdc:CD196_0498 or ial:IALB_0134

19. ATP:uridine 5'-phosphotransferase, EC 2.7.1.48
   ATP + Uridine <=> ADP + H+ + UMP  (cytosol)
   Genes: cdc:CD196_0498 or ial:IALB_0134

20. dATP:uridine 5'-phosphotransferase, EC 2.7.1.48
   dATP + Uridine <=> H+ + UMP + dADP  (cytosol)
   Genes: cdc:CD196_0498 or ial:IALB_0134

21. dATP:cytidine 5'-phosphotransferase, EC 2.7.1.48
   dATP + Cytidine <=> CMP + H+ + dADP  (cytosol)
   Genes: cdc:CD196_0498 or ial:IALB_0134

22. dTTP:cytidine 5'-phosphotransferase, EC 2.7.1.48
   TTP + Cytidine <=> CMP + H+ + dTDP  (cytosol)
   Genes: cdc:CD196_0498 or ial:IALB_0134

23. Thymidylate Kinase, EC 2.7.4.12, 2.7.4.13, 2.7.4.9
   ATP + H+ + dTMP <=> ADP + dTDP  (cytosol)
   Genes: cdf:CD630_35500

24. dGTP:cytidine 5'-phosphotransferase, EC 2.7.1.48
   dGTP + Cytidine <=> CMP + H+ + dGDP  (cytosol)
   Genes: cdc:CD196_0498 or ial:IALB_0134

25. dUTP:cytidine 5'-phosphotransferase, EC 2.7.1.48
   dUTP + Cytidine <=> CMP + H+ + dUDP  (cytosol)
   Genes: cdc:CD196_0498 or ial:IALB_0134

26. UTP:cytidine 5'-phosphotransferase, EC 2.7.1.48
   UTP + Cytidine <=> UDP + CMP + H+  (cytosol)
   Genes: cdc:CD196_0498 or ial:IALB_0134

27. ATP:cytidine 5'-phosphotransferase, EC 2.7.1.-, 2.7.1.213, 2.7.1.48
   ATP + Cytidine <=> ADP + CMP + H+  (cytosol)
   Genes: cdc:CD196_0498 or ial:IALB_0134

28. GTP:cytidine 5'-phosphotransferase, EC 2.7.1.-, 2.7.1.48
   GTP + Cytidine <=> GDP + CMP + H+  (cytosol)
   Genes: cdc:CD196_0498 or ial:IALB_0134

29. Cytidine Deaminase, EC 3.5.4.5
   H2O + H+ + Cytidine <=> NH3 + Uridine  (cytosol)
   Genes: cdf:CD630_24380 or cdc:CD196_0730

30. Thymidine:Phosphate Deoxy-Alpha-D-Ribosyltransferase, EC 2.4.2.2, 2.4.2.4
   Phosphate + Thymidine <=> deoxyribose-1-phosphate + Thymine  (cytosol)
   Genes: cdc:CD196_1085 or cdf:CD630_16600

31. 5-Methylcytosine aminohydrolase, EC 3.5.4.1
   5-Methylcytosine + H2O + H+ <=> Thymine + NH3  (cytosol)
   Genes: loki:Lokiarch_40350

32. 2',3'-Cyclic UMP 3'-nucleotidohydrolase, EC 3.1.4.16
   2',3'-Cyclic UMP + H2O <=> 3'-UMP + H+  (cytosol)
   Genes: cck:Ccar_23420 or psor:RSJ16_04585 or psor:RSJ16_04590

33. 3'-nucleotidase (3'-UMP), EC 3.1.3.6
   H2O + 3'-UMP => Phosphate + Uridine  (cytosol)
   Genes: cck:Ccar_23420 or psor:RSJ16_04585 or psor:RSJ16_04590

34. Cytidine-5'-Monophosphate Phosphohydrolase, EC 3.1.3.5, 3.1.3.91
   CMP + H2O => Cytidine + Phosphate  (cytosol)
   Genes: cck:Ccar_23420 or tco:Theco_1499 or caqu:CAQU_08040 or cdc:CD196_2377

35. 2',3'-Cyclic CMP 3'-nucleotidohydrolase, EC 3.1.4.16
   2',3'-Cyclic CMP + H2O <=> 3'-CMP + H+  (cytosol)
   Genes: cck:Ccar_23420 or psor:RSJ16_04585 or psor:RSJ16_04590

36. 3'-nucleotidase (3'-cMP), EC 3.1.3.6
   H2O + 3'-CMP => Phosphate + Cytidine  (cytosol)
   Genes: cck:Ccar_23420 or psor:RSJ16_04585 or psor:RSJ16_04590

37. Thioredoxin Reductase (Nadph), EC 1.6.4.5, 1.8.1.9
   NADPH + H+ + trdox <=> NADP + trdrd  (cytosol)
   Genes: pdc:CDIF630_01876 or cdf:CD630_21170 or mcht:MCHIJ_41150 or mkr:MKOR_10210 or chy:CHY_0560 or cdf:CD630_23560

38. CARBPSYN-RXN, EC 6.3.5.5
   H2O + 2 ATP + L-Glutamine + H2CO3 => Carbamoylphosphate + 2 ADP + Phosphate + L-Glutamate + 2 H+  (cytosol)
   Genes: haxi:HAALTHF_04080n or cdf:CD630_35880 or ctc:CTC_01706 or cdf:CD630_35890 or cdc:CD196_3383 or cdc:CD196_3382

39. Cytidylate Kinase, EC 2.7.4.14, 2.7.4.25
   ATP + CMP + H+ <=> ADP + CDP  (cytosol)
   Genes: cdc:CD196_1736

40. Dihydroorotase, EC 3.5.2.3
   N-Carbamoyl-L-aspartate + H+ <=> S-Dihydroorotate + H2O  (cytosol)
   Genes: cdc:CD196_3456 or ful:C4N20_09200 or cdc:CD196_1398

41. (S)-Dihydroorotate:Nad+ Oxidoreductase, EC 1.3.1.14, 1.3.3.2
   NAD + S-Dihydroorotate <=> Orotate + NADH + H+  (cytosol)
   Genes: cdf:CD630_01860 or roc:HF520_15120 or tsu:Tresu_2513 or abi:Aboo_0832

42. OPRT, EC 2.4.2.10
   PPi + H+ + Orotidylic acid <=> PRPP + Orotate  (cytosol)
   Genes: cdf:CD630_01870

43. Dihydroorotate Dehydrogenase (Ambiguous), EC 1.3.3.1, 1.3.98.1
   O2 + S-Dihydroorotate => H2O2 + Orotate  (cytosol)
   Genes: cdc:CD196_1941

44. Dihydropyrimidinase, EC 3.5.2.2
   Hydrouracil + H2O <=> H+ + 3-Ureidopropanoate  (cytosol)
   Genes: cdc:CD196_1947 or cdf:CD630_31780

45. Beta-ureidopropionase, EC 3.5.1.6
   3-Ureidopropanoate + H2O + 2 H+ => beta-Alanine + CO2 + NH3  (cytosol)
   Genes: rge:RGE_10000

46. 5,6-Dihydrothymine amidohydrolase, EC 3.5.2.2
   Dihydrothymine + H2O <=> 3-Ureidoisobutyrate + H+  (cytosol)
   Genes: cdc:CD196_1947 or cdf:CD630_31780

47. 3-Ureidoisobutyrate amidohydrolase, EC 3.5.1.6
   3-Ureidoisobutyrate + H2O + 2 H+ => L-3-Amino-isobutyrate + CO2 + NH3  (cytosol)
   Genes: rge:RGE_10000

48. Dcmp Aminohydrolase, EC 3.5.4.12
   H2O + H+ + dCMP <=> NH3 + dUMP  (cytosol)
   Genes: cdf:CD630_34770 or cdf:CD630_18990

49. 5'-Nucleotidase (Dump), EC 3.1.3.5
   dUMP + H2O => Deoxyuridine + Phosphate  (cytosol)
   Genes: cck:Ccar_23420 or tco:Theco_1499 or caqu:CAQU_08040 or cdc:CD196_2377

50. 5,10-Methylenetetrahydrofolate,Nadph:Dump C-Methyltransferase, EC 2.1.1.148
   5-10-Methylenetetrahydrofolate + dUMP + FADH2 <=> FAD + Tetrahydrofolate + dTMP  (cytosol)
   Genes: cdf:CD630_00540

51. 5'-nucleotidase (dTMP), EC 3.1.3.35, 3.1.3.5
   dTMP + H2O => Thymidine + Phosphate  (cytosol)
   Genes: cck:Ccar_23420 or tco:Theco_1499 or caqu:CAQU_08040 or cdc:CD196_2377

52. 5,10-Methylenetetrahydrofolate:dUMP C-methyltransferase, EC 2.1.1.45
   5-10-Methylenetetrahydrofolate + dUMP => dTMP + Dihydrofolate  (cytosol)
   Genes: cdc:CD196_0055

53. P1,P4-Bis(5'-Uridyl)-Tetraphosphate Uridylohydrolase, EC 3.6.1.17
   UppppU + H2O => UTP + H+ + UMP  (cytosol)
   Genes: tth:TT_C1859

54. CTP synthase, EC 6.3.4.2
   H2O + ATP + L-Glutamine + UTP => CTP + ADP + Phosphate + L-Glutamate + 2 H+  (cytosol)
   Genes: hhm:BN341_18130

55. Utp:Ammonia Ligase (Adp-Forming), EC 6.3.4.2
   ATP + NH3 + UTP => ADP + Phosphate + CTP + 2 H+  (cytosol)
   Genes: hhm:BN341_18130

56. ODCase, EC 4.1.1.23
   Orotidylic acid + H+ => CO2 + UMP  (cytosol)
   Genes: cdc:CD196_3384

57. Cytosine aminohydrolase, EC 3.5.4.1
   H2O + H+ + Cytosine => NH3 + Uracil  (cytosol)
   Genes: loki:Lokiarch_40350

58. 3-Hydroxypropionate:Nadp+ Oxidoreductase, EC 1.1.1.-, 1.1.1.298
   Hydracrylic acid + NADP <=> 3-Oxopropanoate + NADPH + H+  (cytosol)
   Genes: ccun:CCUN_0826

59. Dutp Pyrophosphatase, EC 3.6.1.19, 3.6.1.23
   H2O + dUTP => PPi + 2 H+ + dUMP  (cytosol)
   Genes: ntr:B0W44_04475 or cst:CLOST_0588 or cdf:CD630_24030 or fat:DVK85_12320

Genes: cck:Ccar_23420, tco:Theco_1499, caqu:CAQU_08040, cdc:CD196_2377, psor:RSJ16_04585, psor:RSJ16_04590, pdc:CDIF630_01876, cdf:CD630_21170, mcht:MCHIJ_41150, mkr:MKOR_10210, chy:CHY_0560, cdf:CD630_23560, hhm:BN341_18130, haxi:HAALTHF_04080n, cdf:CD630_35880, ctc:CTC_01706, cdf:CD630_35890, cdc:CD196_3383, cdc:CD196_3382, cdf:CD630_34790, cdf:CD630_25950, cdf:CD630_21380, cdc:CD196_1736, cdc:CD196_3456, ful:C4N20_09200, cdc:CD196_1398, cdc:CD196_1085, cdf:CD630_16600, cdc:CD196_1084, ols:Olsu_1422, rge:RGE_10000, cdc:CD196_1947, cdf:CD630_31780, cdf:CD630_34770, cdf:CD630_18990, tth:TT_C1859, cdc:CD196_0498, ial:IALB_0134, cdf:CD630_24380, cdc:CD196_0730, cdc:CD196_3384, cdf:CD630_00540, cdc:CD196_0055, loki:Lokiarch_40350, cdf:CD630_01860, roc:HF520_15120, tsu:Tresu_2513, abi:Aboo_0832, ccun:CCUN_0826, ntr:B0W44_04475, cst:CLOST_0588, cdf:CD630_24030, fat:DVK85_12320, cdf:CD630_01870, cdf:CD630_35500, cdc:CD196_1941